One subsystem of Path2Models BMID000000140409, a genome-scale metabolic model of Shewanella oneidensis (strain MR-1): 19 reactions and 26 genes.
The model assigns no subsystems; reactions are grouped by the KEGG pathway of their KEGG reaction, so a group may be only a fragment of its pathway. Arrows are two-way because the pipeline did not curate directions.

1. 4-imidazolone-5-propanoate amidohydrolase, EC 3.5.2.7
   H(+) + H2O + 4-Imidazolone-5-propanoate ⇌ H(+) + N-formimidoyl-L-glutamate(1-)  (intracellular)
   Genes: SO_0095 or MetaCyc_GK2N_4695_MONOMER

2. N-Formimino-L-glutamate iminohydrolase, EC 3.5.3.13
   H2O + N-formimidoyl-L-glutamate(1-) ⇌ N-formyl-L-glutamate(2-) + NH4(+)  (intracellular)

3. N-Formyl-L-glutamate amidohydrolase, EC 3.5.1.68
   formate + L-glutamate ⇌ N-formyl-L-glutamate(2-) + H2O  (intracellular)

4. L-histidine ammonia-lyase (urocanate-forming), EC 4.3.1.3
   NH4(+) + trans-urocanate ⇌ L-histidine zwitterion  (intracellular)
   Genes: SO_0098 or SO_3057 or SO_4374 or MetaCyc_GK2N_8684_MONOMER or MetaCyc_GK2N_4698_MONOMER

5. L-histidinal:NAD+ oxidoreductase, EC 1.1.1.23
   H2O + L-histidinal + NAD(+) ⇌ 2 H(+) + NADH(2-) + L-histidine zwitterion  (intracellular)
   Genes: SO_2073 or MetaCyc_GK2N_6526_MONOMER

6. Imidazole acetaldehyde:NAD+ oxidoreductase, EC 1.2.1.3
   2 H(+) + NADH(2-) + imidazole-4-acetate ⇌ imidazole-4-acetaldehyde + H2O + NAD(+)  (intracellular)
   Genes: SO_4480

7. L-Histidinol:NAD+ oxidoreductase, EC 1.1.1.23
   H(+) + NADH(2-) + L-histidinal ⇌ L-histidinol(1+) + NAD(+)  (intracellular)
   Genes: SO_2073 or MetaCyc_GK2N_6526_MONOMER

8. L-Histidinol-phosphate phosphohydrolase, EC 3.1.3.15
   L-histidinol(1+) + phosphate ⇌ L-histidinol phosphate(1-) + H2O  (intracellular)
   Genes: SO_2071 or MetaCyc_GK2N_6524_MONOMER

9. 5-Amino-2-oxopentanoate:2-oxoglutarate aminotransferase, EC 2.6.1.9
   3-(imidazol-4-yl)-2-oxopropyl phosphate(2-) + L-glutamate ⇌ L-histidinol phosphate(1-) + 2-oxoglutarate  (intracellular)
   Genes: SO_2072 or MetaCyc_GK2N_6525_MONOMER

10. R00270
   H(+) + H2O + 4-oxoglutaramate ⇌ H(+) + NH4(+) + 2-oxoglutarate  (intracellular)

11. N-Formimino-L-glutamate formiminohydrolase, EC 3.5.3.8
   H2O + N-formimidoyl-L-glutamate(1-) ⇌ formamide + L-glutamate  (intracellular)

12. R04558, EC 2.4.2.-, 4.1.3.-
   H(+) + D-erythro-1-(imidazol-4-yl)glycerol 3-phosphate(2-) + 5-amino-1-(5-phospho-D-ribosyl)imidazole-4-carboxamide(2-) + L-glutamate ⇌ 5-[(5-phospho-1-deoxy-D-ribulos-1-ylimino)methylamino]-1-(5-phospho-D-ribosyl)imidazole-4-carboxamide + L-glutamine zwitterion  (intracellular)
   Genes: SO_2068 or SO_2070 or MetaCyc_GK2N_6521_MONOMER or MetaCyc_GK2N_6523_MONOMER

13. N-(5'-Phospho-D-ribosylformimino)-5-amino-1- (5''-phospho-D-ribosyl)-4-imidazolecarboxamide ketol-isomerase, EC 5.3.1.16
   1-(5-phospho-D-ribosyl)-5-[(5-phospho-D-ribosylamino)methylideneamino]imidazole-4-carboxamide(4-) ⇌ 5-[(5-phospho-1-deoxy-D-ribulos-1-ylimino)methylamino]-1-(5-phospho-D-ribosyl)imidazole-4-carboxamide  (intracellular)
   Genes: SO_2069 or MetaCyc_GK2N_6522_MONOMER

14. 4,5-Dihydro-4-oxo-5-imidazolepropanoate hydro-lyase, EC 4.2.1.49
   H(+) + 4-Imidazolone-5-propanoate ⇌ H(+) + H2O + trans-urocanate  (intracellular)
   Genes: SO_0097 or MetaCyc_GK2N_4697_MONOMER

15. 1-(5-phospho-D-ribosyl)-ATP:diphosphate phospho-alpha-D-ribosyl-transferase, EC 2.4.2.17
   ATP + 5-phosphoribosyl diphosphate ⇌ diphosphate(3-) + 1-(5-phospho-D-ribosyl)-ATP  (intracellular)
   Genes: SO_2074 or MetaCyc_GK2N_6527_MONOMER

16. Phosphoribosyl-ATP pyrophosphohydrolase, EC 3.6.1.31
   H(+) + diphosphate(3-) + 1-(5-phosphoribosyl)-5'-AMP ⇌ 1-(5-phospho-D-ribosyl)-ATP + H2O  (intracellular)
   Genes: SO_2067 or MetaCyc_GK2N_6520_MONOMER

17. D-erythro-1-(Imidazol-4-yl)glycerol 3-phosphate hydro-lyase, EC 4.2.1.19
   3-(imidazol-4-yl)-2-oxopropyl phosphate(2-) + H2O ⇌ D-erythro-1-(imidazol-4-yl)glycerol 3-phosphate(2-)  (intracellular)
   Genes: SO_2071 or MetaCyc_GK2N_6524_MONOMER

18. 1-(5-phospho-D-ribosyl)-AMP 1,6-hydrolase, EC 3.5.4.19
   1-(5-phospho-D-ribosyl)-5-[(5-phospho-D-ribosylamino)methylideneamino]imidazole-4-carboxamide(4-) ⇌ 1-(5-phosphoribosyl)-5'-AMP + H2O  (intracellular)
   Genes: SO_2067 or MetaCyc_GK2N_6520_MONOMER

19. R04282
   H(+) + H2O + 4-Imidazolone-5-propanoate ⇌ H(+) + formyl-isoglutamine  (intracellular)

Subsystem: Histidine metabolism